A KEGG organism pathway
Organism: Salmonella enterica subsp. enterica serovar Gallinarum/pullorum RKS5078 (Prokaryotes > Bacteria > Enterobacteria > Salmonella)
Derived from the reference map by orthology, which does not show that the pathway is active here.

Genes:
- mfd (SPUL_1017): transcription-repair coupling factor (TrcF) [K03723; EC 5.6.2.4]
- uvrA (SPUL_4245): excision nuclease subunit A [K03701]
- uvrB (SPUL_2177): excision nuclease ABC subunit B [K03702]
- uvrC (SPUL_1833): excinuclease ABC subunit C [K03703]
- uvrD (SPUL_3481): DNA helicase II [K03657; EC 5.6.2.4]
- polA (SPUL_3671): DNA polymerase I [K02335; EC 2.7.7.7]
- lig (SPUL_0455): DNA ligase [K01972; EC 6.5.1.2]
- yicF (SPUL_3825): putative DNA ligase [K01972; EC 6.5.1.2]

This pathway is Nucleotide excision repair - Salmonella enterica subsp. enterica serovar Gallinarum/pullorum RKS5078.
KEGG pathway sel03420
Class: Genetic Information Processing > Replication and repair

Nucleotide excision repair (NER) is a mechanism to recognize and repair bulky DNA damage caused by compounds, environmental carcinogens, and exposure to UV-light. In humans hereditary defects in the NER pathway are linked to at least three diseases: xeroderma pigmentosum (XP), Cockayne syndrome (CS), and trichothiodystrophy (TTD). The repair of damaged DNA involves at least 30 polypeptides within two different sub-pathways of NER known as transcription-coupled repair (TCR-NER) and global genome repair (GGR-NER). TCR refers to the expedited repair of lesions located in the actively transcribed strand of genes by RNA polymerase II (RNAP II). In GGR-NER the first step of damage recognition involves XPC-hHR23B complex together with XPE complex (in prokaryotes, uvrAB complex). The following steps of GGR-NER and TCR-NER are similar.

Related pathways:
- RNA polymerase
